Glycerophospholipid metabolism in Enterococcus faecium 504
Subsystem of AGORA2 Enterococcus faecium 504, a genome-scale metabolic model of Enterococcus faecium 504, version 2.01. It holds 137 reactions and 59 genes.

1. 2-Acetyl-1-alkyl-sn-glycerol acetylhydrolase (AAGAH)
   1-Alkyl-2-acetyl-sn-glycerol + H2O ⇌ 1-Alkyl-sn-glycerol + Acetate + H+  (cytosol)
   Genes: WP_002330989.1

2. 14-methyl-hexa-decanoyl-ACP[acyl-carrier-protein] transferase (AIHPDCOATA), EC 2.3.1.180
   14-methyl-hexa-decanoyl-ACP + CoA ⇌ acyl carrier protein + fa12coa,Anteiso-C17:0 CoA Anteisoheptadecanoyl-CoA  (cytosol)
   Genes: HMPREF1347_RS07090 or HMPREF1347_RS08080 or WP_002287616.1

3. 2-methylbutanoyl-CoA[acyl-carrier-protein] transferase (2MBCOATA), EC 2.3.1.180
   2-methylbutanoyl-CoA(4-) + acyl carrier protein ⇌ 2-methylbutanoyl-ACP,2-methylbutyryl-ACP + CoA  (cytosol)
   Genes: WP_002287616.1 or HMPREF1347_RS07090 or HMPREF1347_RS08080

4. 12-methyl-tetra-decanoyl-ACP[acyl-carrier-protein] transferase (AIPDCOATA), EC 2.3.1.180
   12-methyl-tetra-decanoyl-ACP + CoA ⇌ acyl carrier protein + fa4coa,Anteiso-C15:0 CoA Anteisopentadecanoyl-CoA  (cytosol)
   Genes: HMPREF1347_RS07090 or HMPREF1347_RS08080 or WP_002287616.1

5. 2-methylpropionyl-CoA[acyl-carrier-protein] transferase (IBCOATA), EC 2.3.1.180
   acyl carrier protein + isobutyryl-CoA(4-) ⇌ 2-methylpropionyl-ACP,isobutyryl-ACP + CoA  (cytosol)
   Genes: WP_002287616.1 or HMPREF1347_RS08080 or HMPREF1347_RS07090

6. 14-methyl-pentadecanoyl-ACP[acyl-carrier-protein] transferase (IHDCOATA), EC 2.3.1.180
   14-methyl-pentadecanoyl-ACP + CoA ⇌ acyl carrier protein + fa6coa,Iso-C16:0 CoA Isohexadecanoyl-CoA  (cytosol)
   Genes: WP_002287616.1 or HMPREF1347_RS08080 or HMPREF1347_RS07090

7. 15-methyl-hexa-decanoyl-ACP[acyl-carrier-protein] transferase (IHPDCOATA), EC 2.3.1.180
   15-methyl-hexa-decanoyl-ACP + CoA ⇌ acyl carrier protein + fa11coa, Iso-C17:0 CoA Isoheptadecanoyl-CoA  (cytosol)
   Genes: HMPREF1347_RS07090 or HMPREF1347_RS08080 or WP_002287616.1

8. 13-methyl-tetra-decanoyl-ACP[acyl-carrier-protein] transferase (IPDCOATA), EC 2.3.1.180
   13-methyl-tetra-decanoyl-ACP + CoA ⇌ acyl carrier protein + fa3coa,Iso-C15:0 CoA Isopentadecanoyl-CoA  (cytosol)
   Genes: WP_002287616.1 or HMPREF1347_RS07090 or HMPREF1347_RS08080

9. 12-methyl-tridecanoyl-ACP[acyl-carrier-protein] transferase (ITDCOATA), EC 2.3.1.180
   12-methyl-tridecanoyl-ACP + CoA ⇌ acyl carrier protein + fa1coa,Iso-C14:0 CoA Isotetradecanoyl-CoA  (cytosol)
   Genes: WP_002287616.1 or HMPREF1347_RS07090 or HMPREF1347_RS08080

10. 3-methylbutanoyl-CoA[acyl-carrier-protein] transferase (IVCOATA), EC 2.3.1.180
   acyl carrier protein + Isovaleryl-CoA ⇌ 3-methylbutanoyl-ACP,isovaleryl-ACP + CoA  (cytosol)
   Genes: WP_002287616.1 or HMPREF1347_RS08080 or HMPREF1347_RS07090

11. hexadecanoyl-ACP[acyl-carrier-protein] transferase (PMTCOATA), EC 2.3.1.180
   CoA + Palmitoyl-ACP (n-C16:0ACP) ⇌ acyl carrier protein + Palmitoyl-CoA (n-C16:0CoA)  (cytosol)
   Genes: HMPREF1347_RS07090 or HMPREF1347_RS08080 or WP_002287616.1

12. stearyl-ACP[acyl-carrier-protein] transferase (STCOATA), EC 2.3.1.180
   CoA + Octadecanoyl-ACP (n-C18:0ACP) ⇌ acyl carrier protein + Stearoyl-CoA (n-C18:0CoA)  (cytosol)
   Genes: WP_002287616.1 or HMPREF1347_RS08080 or HMPREF1347_RS07090

13. tetradecanoyl-ACP[acyl-carrier-protein] transferase (TDCOATA), EC 2.3.1.180
   CoA + Myristoyl-ACP (n-C14:0ACP) ⇌ acyl carrier protein + Tetradecanoyl-CoA (n-C14:0CoA)  (cytosol)
   Genes: WP_002287616.1 or HMPREF1347_RS07090 or HMPREF1347_RS08080

14. myristoyl-1-acylglycerol-3-phosphate O-acyltransferase (ACOAAGPAT140), EC 2.3.1.51
   1-tetradecanoyl-sn-glycerol 3-phosphate + Tetradecanoyl-CoA (n-C14:0CoA) → CoA + 1,2-ditetradecanoyl-sn-glycerol 3-phosphate  (cytosol)
   Genes: HMPREF1347_RS06025 or WP_002318535.1

15. CDP-diacylglycerol synthetase (n-C14:0) (DASYN140), EC 2.7.7.41
   CTP + H+ + 1,2-ditetradecanoyl-sn-glycerol 3-phosphate → CDP-1,2-ditetradecanoylglycerol + Diphosphate  (cytosol)
   Genes: HMPREF1347_RS15995 or WP_002319366.1

16. Phosphatidylglycerol synthase (n-C14:0) (PGSA140), EC 2.7.8.5
   CDP-1,2-ditetradecanoylglycerol + Glycerol 3-phosphate → CMP + H+ + Phosphatidylglycerophosphate (ditetradecanoyl, n-C14:0)  (cytosol)
   Genes: WP_002298210.1 or HMPREF1347_RS07245 or HMPREF1347_RS14685

17. phosphatidylglycerol phosphate phosphatase (n-C14:0) (PGPP140), EC 3.1.3.27
   H2O + Phosphatidylglycerophosphate (ditetradecanoyl, n-C14:0) → Phosphatidylglycerol (ditetradecanoyl, n-C14:0) + phosphate  (cytosol)
   Genes: E6A31_RS10080 [WP_002287163.1]

18. myristoyl-cardiolipin synthase (CLPNS140), EC 2.7.8.-
   2 Phosphatidylglycerol (ditetradecanoyl, n-C14:0) ⇌ cardiolipin (tetratetradecanoyl, n-C14:0) + Glycerol  (cytosol)
   Genes: HMPREF1347_RS15180 or HMPREF1347_RS14050

19. palmitoyl-cardiolipin synthase (CLPNS160), EC 2.7.8.-
   2 Phosphatidylglycerol (dihexadecanoyl, n-C16:0) ⇌ cardiolipin (tetrahexadecanoyl, n-C16:0) + Glycerol  (cytosol)
   Genes: HMPREF1347_RS15180 or HMPREF1347_RS14050

20. stearoyl-cardiolipin synthase (CLPNS180), EC 2.7.8.-
   2 Phosphatidylglycerol (dioctadecanoyl, n-C18:0) ⇌ cardiolipin (tetraoctadecanoyl, n-C18:0) + Glycerol  (cytosol)
   Genes: HMPREF1347_RS15180 or HMPREF1347_RS14050

21. anteisopentadecanoyl-cardiolipin synthase (CLPNSAI15), EC 2.7.8.-
   2 Phosphatidylglycerol (12-methyl-tetradecanoyl, anteiso-C15) ⇌ cardiolipin (12-methyl-tetradecanoyl, anteiso-C15) + Glycerol  (cytosol)
   Genes: HMPREF1347_RS15180 or HMPREF1347_RS14050

22. anteisoheptadecanoyl-cardiolipin synthase (CLPNSAI17), EC 2.7.8.-
   2 Phosphatidylglycerol (14-methyl-hexadecanoyl, anteiso-C17) ⇌ cardiolipin (14-methyl-hexadecanoyl, anteiso-C17) + Glycerol  (cytosol)
   Genes: HMPREF1347_RS15180 or HMPREF1347_RS14050

23. isotetradecanoyl-cardiolipin synthase (CLPNSI14), EC 2.7.8.-
   2 Phosphatidylglycerol (12-methyltridecanoyl, iso-C14) ⇌ cardiolipin (12-methyl-tridecanoyl, iso-C14) + Glycerol  (cytosol)
   Genes: HMPREF1347_RS14050 or HMPREF1347_RS15180

24. isopentadecanoyl-cardiolipin synthase (CLPNSI15), EC 2.7.8.-
   2 Phosphatidylglycerol (13-methyltetradecanoyl, iso-C15) ⇌ cardiolipin (13-methyl-tetradecanoyl, iso-C15) + Glycerol  (cytosol)
   Genes: HMPREF1347_RS14050 or HMPREF1347_RS15180

25. isohexadecanoyl-cardiolipin synthase (CLPNSI16), EC 2.7.8.-
   2 Phosphatidylglycerol (14-methylpentadecanoyl, iso-C16) ⇌ cardiolipin (14-methyl-pentadecanoyl, iso-C16) + Glycerol  (cytosol)
   Genes: HMPREF1347_RS14050 or HMPREF1347_RS15180

26. isoheptadecanoyl-cardiolipin synthase (CLPNSI17), EC 2.7.8.-
   2 Phosphatidylglycerol (15-methyl-hexadecanoyl, iso-C17) ⇌ cardiolipin (15-methyl-hexadecanoyl, iso-C17) + Glycerol  (cytosol)
   Genes: HMPREF1347_RS15180 or HMPREF1347_RS14050

27. Glycerol dehydrogenase (GLYCDx), EC 1.1.1.6
   Glycerol + NAD+ → glycerone + H+ + NADH  (cytosol)
   Genes: (E6A31_RS10395 [WP_002303623.1] or HMPREF1347_RS12935) or (HMPREF1347_RS12935 or E6A31_RS10395 [WP_002303623.1])

28. Glycerol Kinase (GLYK), EC 2.7.1.30
   ATP + Glycerol → ADP + Glycerol 3-phosphate + H+  (cytosol)
   Genes: HMPREF1347_RS07225 or WP_002294668.1

29. glycerol-3-phosphate acyltransferase (C12:0) (G3PAT120), EC 2.3.1.15
   Dodecanoyl-ACP (n-C12:0ACP) + Glycerol 3-phosphate → 1-acyl-sn-glycerol 3-phosphate(2-) + acyl carrier protein  (cytosol)
   Genes: plsY [WP_002296995.1] or (HMPREF1347_RS10275 and HMPREF1347_RS05065)

30. 1-tetradecanoyl-sn-glycerol 3-phosphate O-acyltransferase (n-C12:0) (AGPAT120), EC 2.3.1.51
   1-acyl-sn-glycerol 3-phosphate(2-) + Dodecanoyl-ACP (n-C12:0ACP) → acyl carrier protein + 1,2-didodecanoyl-sn-glycerol 3-phosphate  (cytosol)
   Genes: WP_002318535.1 or HMPREF1347_RS06025

31. CDP-diacylglycerol synthetase (n-C12:0) (DASYN120), EC 2.7.7.41
   CTP + H+ + 1,2-didodecanoyl-sn-glycerol 3-phosphate → CDP-1,2-didodecanoylglycerol + Diphosphate  (cytosol)
   Genes: HMPREF1347_RS15995 or WP_002319366.1

32. Phosphatidylglycerol synthase (n-C12:0) (PGSA120), EC 2.7.8.5
   CDP-1,2-didodecanoylglycerol + Glycerol 3-phosphate → CMP + H+ + Phosphatidylglycerophosphate (didodecanoyl, n-C12:0)  (cytosol)
   Genes: HMPREF1347_RS14685 or WP_002298210.1 or HMPREF1347_RS07245

33. phosphatidylglycerol phosphate phosphatase (n-C14:0) (PGPP120), EC 3.1.3.27
   H2O + Phosphatidylglycerophosphate (didodecanoyl, n-C12:0) → Phosphatidylglycerol (didodecanoyl, n-C12:0) + phosphate  (cytosol)
   Genes: E6A31_RS10080 [WP_002287163.1]

34. glycerol-3-phosphate acyltransferase (C14:0) (G3PAT140), EC 2.3.1.15
   Glycerol 3-phosphate + Myristoyl-ACP (n-C14:0ACP) → 1-tetradecanoyl-sn-glycerol 3-phosphate + acyl carrier protein  (cytosol)
   Genes: plsY [WP_002296995.1] or (HMPREF1347_RS10275 and HMPREF1347_RS05065)

35. 1-tetradecanoyl-sn-glycerol 3-phosphate O-acyltransferase (n-C14:0) (AGPAT140), EC 2.3.1.51
   1-tetradecanoyl-sn-glycerol 3-phosphate + Myristoyl-ACP (n-C14:0ACP) → acyl carrier protein + 1,2-ditetradecanoyl-sn-glycerol 3-phosphate  (cytosol)
   Genes: HMPREF1347_RS06025 or WP_002318535.1

36. glycerol-3-phosphate acyltransferase (C14:1) (G3PAT141), EC 2.3.1.15
   Glycerol 3-phosphate + cis-tetradec-7-enoyl-[acyl-carrier protein] (n-C14:1) → 1-tetradec-7-enoyl-sn-glycerol 3-phosphate + acyl carrier protein  (cytosol)
   Genes: plsY [WP_002296995.1] or (HMPREF1347_RS05065 and HMPREF1347_RS10275)

37. 1-tetradec-7-enoyl-sn-glycerol 3-phosphate O-acyltransferase (n-C14:1) (AGPAT141), EC 2.3.1.51
   1-tetradec-7-enoyl-sn-glycerol 3-phosphate + cis-tetradec-7-enoyl-[acyl-carrier protein] (n-C14:1) → acyl carrier protein + 1,2-ditetradec-7-enoyl-sn-glycerol 3-phosphate  (cytosol)
   Genes: WP_002318535.1 or HMPREF1347_RS06025

38. CDP-diacylglycerol synthetase (n-C14:1) (DASYN141), EC 2.7.7.41
   CTP + H+ + 1,2-ditetradec-7-enoyl-sn-glycerol 3-phosphate → CDP-1,2-ditetradec-7-enoylglycerol + Diphosphate  (cytosol)
   Genes: HMPREF1347_RS15995 or WP_002319366.1

39. Phosphatidylglycerol synthase (n-C14:1) (PGSA141), EC 2.7.8.5
   CDP-1,2-ditetradec-7-enoylglycerol + Glycerol 3-phosphate → CMP + H+ + Phosphatidylglycerophosphate (ditetradec-7-enoyl, n-C14:1)  (cytosol)
   Genes: HMPREF1347_RS07245 or WP_002298210.1 or HMPREF1347_RS14685

40. phosphatidylglycerol phosphate phosphatase (n-C14:1) (PGPP141), EC 3.1.3.27
   H2O + Phosphatidylglycerophosphate (ditetradec-7-enoyl, n-C14:1) → Phosphatidylglycerol (ditetradec-7-enoyl, n-C14:1) + phosphate  (cytosol)
   Genes: E6A31_RS10080 [WP_002287163.1]

41. glycerol-3-phosphate acyltransferase (C16:0) (G3PAT160), EC 2.3.1.15
   Glycerol 3-phosphate + Palmitoyl-ACP (n-C16:0ACP) → 1-hexadecanoyl-sn-glycerol 3-phosphate + acyl carrier protein  (cytosol)
   Genes: plsY [WP_002296995.1] or (HMPREF1347_RS05065 and HMPREF1347_RS10275)

42. palmitoyl-1-acylglycerol-3-phosphate O-acyltransferase (ACOAAGPAT160), EC 2.3.1.51
   1-hexadecanoyl-sn-glycerol 3-phosphate + Palmitoyl-CoA (n-C16:0CoA) → CoA + 1,2-dihexadecanoyl-sn-glycerol 3-phosphate  (cytosol)
   Genes: HMPREF1347_RS06025 or WP_002318535.1

43. CDP-diacylglycerol synthetase (n-C16:0) (DASYN160), EC 2.7.7.41
   CTP + H+ + 1,2-dihexadecanoyl-sn-glycerol 3-phosphate → CDP-1,2-dihexadecanoylglycerol + Diphosphate  (cytosol)
   Genes: HMPREF1347_RS15995 or WP_002319366.1

44. Phosphatidylglycerol synthase (n-C16:0) (PGSA160), EC 2.7.8.5
   CDP-1,2-dihexadecanoylglycerol + Glycerol 3-phosphate → CMP + H+ + Phosphatidylglycerophosphate (dihexadecanoyl, n-C16:0)  (cytosol)
   Genes: WP_002298210.1 or HMPREF1347_RS07245 or HMPREF1347_RS14685

45. phosphatidylglycerol phosphate phosphatase (n-C16:0) (PGPP160), EC 3.1.3.27
   H2O + Phosphatidylglycerophosphate (dihexadecanoyl, n-C16:0) → Phosphatidylglycerol (dihexadecanoyl, n-C16:0) + phosphate  (cytosol)
   Genes: E6A31_RS10080 [WP_002287163.1]

46. 1-hexadecanoyl-sn-glycerol 3-phosphate O-acyltransferase (n-C16:0) (AGPAT160), EC 2.3.1.51
   1-hexadecanoyl-sn-glycerol 3-phosphate + Palmitoyl-ACP (n-C16:0ACP) → acyl carrier protein + 1,2-dihexadecanoyl-sn-glycerol 3-phosphate  (cytosol)
   Genes: HMPREF1347_RS06025 or WP_002318535.1

47. glycerol-3-phosphate acyltransferase (C16:1) (G3PAT161), EC 2.3.1.15
   Glycerol 3-phosphate + cis-hexadec-9-enoyl-[acyl-carrier protein] (n-C16:1) → 1-hexadec-9-enoyl-sn-glycerol 3-phosphate + acyl carrier protein  (cytosol)
   Genes: plsY [WP_002296995.1] or (HMPREF1347_RS10275 and HMPREF1347_RS05065)

48. 1-hexadec-7-enoyl-sn-glycerol 3-phosphate O-acyltransferase (n-C16:1) (AGPAT161), EC 2.3.1.51
   1-hexadec-9-enoyl-sn-glycerol 3-phosphate + cis-hexadec-9-enoyl-[acyl-carrier protein] (n-C16:1) → acyl carrier protein + 1,2-dihexadec-9-enoyl-sn-glycerol 3-phosphate  (cytosol)
   Genes: WP_002318535.1 or HMPREF1347_RS06025

49. CDP-diacylglycerol synthetase (n-C16:1) (DASYN161), EC 2.7.7.41
   CTP + H+ + 1,2-dihexadec-9-enoyl-sn-glycerol 3-phosphate → CDP-1,2-dihexadec-9-enoylglycerol + Diphosphate  (cytosol)
   Genes: HMPREF1347_RS15995 or WP_002319366.1

50. Phosphatidylglycerol synthase (n-C16:1) (PGSA161), EC 2.7.8.5
   CDP-1,2-dihexadec-9-enoylglycerol + Glycerol 3-phosphate → CMP + H+ + Phosphatidylglycerophosphate (dihexadec-9-enoyl, n-C16:1)  (cytosol)
   Genes: WP_002298210.1 or HMPREF1347_RS07245 or HMPREF1347_RS14685

51. phosphatidylglycerol phosphate phosphatase (n-C16:1) (PGPP161), EC 3.1.3.27
   H2O + Phosphatidylglycerophosphate (dihexadec-9-enoyl, n-C16:1) → Phosphatidylglycerol (dihexadec-9-enoyl, n-C16:1) + phosphate  (cytosol)
   Genes: E6A31_RS10080 [WP_002287163.1]

52. glycerol-3-phosphate acyltransferase (C18:0) (G3PAT180), EC 2.3.1.15
   Glycerol 3-phosphate + Octadecanoyl-ACP (n-C18:0ACP) → 1-octadecanoyl-sn-glycerol 3-phosphate + acyl carrier protein  (cytosol)
   Genes: plsY [WP_002296995.1] or (HMPREF1347_RS10275 and HMPREF1347_RS05065)

53. stearoyl-1-acylglycerol-3-phosphate O-acyltransferase (ACOAAGPAT180), EC 2.3.1.51
   1-octadecanoyl-sn-glycerol 3-phosphate + Stearoyl-CoA (n-C18:0CoA) → CoA + 1,2-dioctadecanoyl-sn-glycerol 3-phosphate  (cytosol)
   Genes: WP_002318535.1 or HMPREF1347_RS06025

54. CDP-diacylglycerol synthetase (n-C18:0) (DASYN180), EC 2.7.7.41
   CTP + H+ + 1,2-dioctadecanoyl-sn-glycerol 3-phosphate → CDP-1,2-dioctadecanoylglycerol + Diphosphate  (cytosol)
   Genes: HMPREF1347_RS15995 or WP_002319366.1

55. Phosphatidylglycerol synthase (n-C18:0) (PGSA180), EC 2.7.8.5
   CDP-1,2-dioctadecanoylglycerol + Glycerol 3-phosphate → CMP + H+ + Phosphatidylglycerophosphate (dioctadecanoyl, n-C18:0)  (cytosol)
   Genes: HMPREF1347_RS14685 or HMPREF1347_RS07245 or WP_002298210.1

56. phosphatidylglycerol phosphate phosphatase (n-C18:0) (PGPP180), EC 3.1.3.27
   H2O + Phosphatidylglycerophosphate (dioctadecanoyl, n-C18:0) → Phosphatidylglycerol (dioctadecanoyl, n-C18:0) + phosphate  (cytosol)
   Genes: E6A31_RS10080 [WP_002287163.1]

57. Phosphatidylserine syntase (n-C18:0) (PSSA180), EC 2.7.8.8
   CDP-1,2-dioctadecanoylglycerol + L-serine → CMP + H+ + phosphatidylserine (dioctadecanoyl, n-C18:0)  (cytosol)

58. Phosphatidylserine decarboxylase (n-C18:0) (PSD180), EC 4.1.1.65
   H+ + phosphatidylserine (dioctadecanoyl, n-C18:0) → CO2 + phosphatidylethanolamine (dioctadecanoyl, n-C18:0)  (cytosol)

59. 1-octadecanoyl-sn-glycerol 3-phosphate O-acyltransferase (n-C18:0) (AGPAT180), EC 2.3.1.51
   1-octadecanoyl-sn-glycerol 3-phosphate + Octadecanoyl-ACP (n-C18:0ACP) → acyl carrier protein + 1,2-dioctadecanoyl-sn-glycerol 3-phosphate  (cytosol)
   Genes: HMPREF1347_RS06025 or WP_002318535.1

60. glycerol-3-phosphate acyltransferase (C18:1) (G3PAT181), EC 2.3.1.15
   Glycerol 3-phosphate + cis-octadec-11-enoyl-[acyl-carrier protein] (n-C18:1) → 1-octadec-11-enoyl-sn-glycerol 3-phosphate + acyl carrier protein  (cytosol)
   Genes: plsY [WP_002296995.1] or (HMPREF1347_RS10275 and HMPREF1347_RS05065)

61. 1-octadec-7-enoyl-sn-glycerol 3-phosphate O-acyltransferase (n-C18:1) (AGPAT181), EC 2.3.1.51
   1-octadec-11-enoyl-sn-glycerol 3-phosphate + cis-octadec-11-enoyl-[acyl-carrier protein] (n-C18:1) → acyl carrier protein + 1,2-dioctadec-11-enoyl-sn-glycerol 3-phosphate  (cytosol)
   Genes: WP_002318535.1 or HMPREF1347_RS06025

62. CDP-diacylglycerol synthetase (n-C18:1) (DASYN181), EC 2.7.7.41
   CTP + H+ + 1,2-dioctadec-11-enoyl-sn-glycerol 3-phosphate → CDP-1,2-dioctadec-11-enoylglycerol + Diphosphate  (cytosol)
   Genes: HMPREF1347_RS15995 or WP_002319366.1

63. Phosphatidylglycerol synthase (n-C18:1) (PGSA181), EC 2.7.8.5
   CDP-1,2-dioctadec-11-enoylglycerol + Glycerol 3-phosphate → CMP + H+ + Phosphatidylglycerophosphate (dioctadec-11-enoyl, n-C18:1)  (cytosol)
   Genes: WP_002298210.1 or HMPREF1347_RS07245 or HMPREF1347_RS14685

64. phosphatidylglycerol phosphate phosphatase (n-C18:1) (PGPP181), EC 3.1.3.27
   H2O + Phosphatidylglycerophosphate (dioctadec-11-enoyl, n-C18:1) → Phosphatidylglycerol (dioctadec-11-enoyl, n-C18:1) + phosphate  (cytosol)
   Genes: E6A31_RS10080 [WP_002287163.1]

65. anteisopentadecanoyl-glycerol-3-phosphate O-acyltransferase (G3PATAI15), EC 2.3.1.15
   fa4coa,Anteiso-C15:0 CoA Anteisopentadecanoyl-CoA + Glycerol 3-phosphate + H+ → 1-anteisopentadecanoyl-sn-glycerol 3-phosphate (12-methyl-tetradecanoyl, anteiso-C15) + CoA  (cytosol)
   Genes: plsY [WP_002296995.1] or (HMPREF1347_RS10275 and HMPREF1347_RS05065)

66. anteisopentadecanoyl-1-acylglycerol-3-phosphate O-acyltransferase (ACOAAGPATAI15), EC 2.3.1.51
   1-anteisopentadecanoyl-sn-glycerol 3-phosphate (12-methyl-tetradecanoyl, anteiso-C15) + fa4coa,Anteiso-C15:0 CoA Anteisopentadecanoyl-CoA → CoA + H+ + 1,2-dianteisopentadecanoyl-sn-glycerol 3-phosphate (12-methyl-tetradecanoyl, anteiso-C15)  (cytosol)
   Genes: WP_002318535.1 or HMPREF1347_RS06025

67. anteisopentadecanoyl-phosphatidate cytidylyltransferase (DASYNAI15), EC 2.7.7.41
   CTP + H+ + 1,2-dianteisopentadecanoyl-sn-glycerol 3-phosphate (12-methyl-tetradecanoyl, anteiso-C15) → CDP-1,2-dianteisopentadecanoylglycerol (12-methyl-tetradecanoyl, anteiso-C15) + Diphosphate  (cytosol)
   Genes: WP_002319366.1 or HMPREF1347_RS15995

68. anteisopentadecanoyl-CDPdiacylglycerolsn-glycerol-3-phosphate 3-phosphatidyltransferase (PGSAAI15), EC 2.7.8.5
   CDP-1,2-dianteisopentadecanoylglycerol (12-methyl-tetradecanoyl, anteiso-C15) + Glycerol 3-phosphate → CMP + H+ + Phosphatidylglycerophosphate (12-methyl-tetradecanoyl, anteiso-C15)  (cytosol)
   Genes: WP_002298210.1 or HMPREF1347_RS07245 or HMPREF1347_RS14685

69. anteisopentadecanoyl-Phosphatidylglycerophosphate phosphohydrolase (PGPPAI15), EC 3.1.3.27
   H2O + Phosphatidylglycerophosphate (12-methyl-tetradecanoyl, anteiso-C15) → Phosphatidylglycerol (12-methyl-tetradecanoyl, anteiso-C15) + phosphate  (cytosol)
   Genes: E6A31_RS10080 [WP_002287163.1]

70. anteisoheptadecanoyl-glycerol-3-phosphate O-acyltransferase (G3PATAI17), EC 2.3.1.15
   fa12coa,Anteiso-C17:0 CoA Anteisoheptadecanoyl-CoA + Glycerol 3-phosphate → 1-anteisoheptadecanoyl-sn-glycerol 3-phosphate (14-methyl-hexadecanoyl, anteiso-C17) + CoA  (cytosol)
   Genes: plsY [WP_002296995.1] or (HMPREF1347_RS10275 and HMPREF1347_RS05065)

71. anteisoheptadecanoyl-1-acylglycerol-3-phosphate O-acyltransferase (ACOAAGPATAI17), EC 2.3.1.51
   1-anteisoheptadecanoyl-sn-glycerol 3-phosphate (14-methyl-hexadecanoyl, anteiso-C17) + fa12coa,Anteiso-C17:0 CoA Anteisoheptadecanoyl-CoA → CoA + 1,2-dianteisoheptadecanoyl-sn-glycerol 3-phosphate (14-methyl-hexadecanoyl, anteiso-C17)  (cytosol)
   Genes: WP_002318535.1 or HMPREF1347_RS06025

72. anteisoheptadecanoyl-phosphatidate cytidylyltransferase (DASYNAI17), EC 2.7.7.41
   CTP + H+ + 1,2-dianteisoheptadecanoyl-sn-glycerol 3-phosphate (14-methyl-hexadecanoyl, anteiso-C17) → CDP-1,2-dianteisoheptadecanoylglycerol (14-methyl-hexadecanoyl, anteiso-C17) + Diphosphate  (cytosol)
   Genes: HMPREF1347_RS15995 or WP_002319366.1

73. anteisoheptadecanoyl-CDPdiacylglycerolsn-glycerol-3-phosphate 3-phosphatidyltransferase (PGSAAI17), EC 2.7.8.5
   CDP-1,2-dianteisoheptadecanoylglycerol (14-methyl-hexadecanoyl, anteiso-C17) + Glycerol 3-phosphate → CMP + H+ + Phosphatidylglycerophosphate (14-methyl-hexadecanoyl, anteiso-C17)  (cytosol)
   Genes: HMPREF1347_RS14685 or HMPREF1347_RS07245 or WP_002298210.1

74. anteisoheptadecanoyl-Phosphatidylglycerophosphate phosphohydrolase (PGPPAI17), EC 3.1.3.27
   H2O + Phosphatidylglycerophosphate (14-methyl-hexadecanoyl, anteiso-C17) → Phosphatidylglycerol (14-methyl-hexadecanoyl, anteiso-C17) + phosphate  (cytosol)
   Genes: E6A31_RS10080 [WP_002287163.1]

75. anteisoheptadecanoyl-CDPdiacylglycerol-serine O-phosphatidyltransferase (PSSAAI17), EC 2.7.8.8
   CDP-1,2-dianteisoheptadecanoylglycerol (14-methyl-hexadecanoyl, anteiso-C17) + L-serine → CMP + H+ + Phosphatidylserine (14-methyl-hexadecanoyl, anteiso-C17)  (cytosol)

76. anteisoheptadecanoyl-phosphatidylserine decarboxylase (PSDAI17), EC 4.1.1.65
   H+ + Phosphatidylserine (14-methyl-hexadecanoyl, anteiso-C17) → CO2 + Phosphatidylethanolamine (14-methyl-hexadecanoyl, anteiso-C17)  (cytosol)

77. anteisoheptadecanoyl-phosphatidic acid phosphatase (PAAI17P), EC 3.1.3.4
   H2O + 1,2-dianteisoheptadecanoyl-sn-glycerol 3-phosphate (14-methyl-hexadecanoyl, anteiso-C17) → 1,2-Dianteisoheptadecanoyl-sn-glycerol + phosphate  (cytosol)

78. anteisoheptadecanoyl-UDP-glucosyltransferase (monoglucosyl) (AIHDUDPMG)
   1,2-Dianteisoheptadecanoyl-sn-glycerol + UDPglucose ⇌ H+ + Monoglucosyl-1,2 dianteisoheptadecanoylglycerol + UDP  (cytosol)

79. anteisoheptadecanoyl-UDP-glucosyltransferase (diglucosyl) (AIHDUPDG)
   Monoglucosyl-1,2 dianteisoheptadecanoylglycerol + UDPglucose ⇌ Diglucosyl-1,2 dianteisoheptadecanoylglycerol + H+ + UDP  (cytosol)

80. anteisoheptadecanoyl-Diacylglycerol kinase (IAHDGK), EC 2.7.1.107
   1,2-Dianteisoheptadecanoyl-sn-glycerol + ATP → ADP + H+ + 1,2-dianteisoheptadecanoyl-sn-glycerol 3-phosphate (14-methyl-hexadecanoyl, anteiso-C17)  (cytosol)
   Genes: E6A31_RS04595 [WP_002295336.1] or HMPREF1347_RS13835 or WP_002376233.1 or WP_002377305.1 or WP_002318552.1 or WP_002376439.1

81. isotetradecanoyl-glycerol-3-phosphate O-acyltransferase (G3PATI14), EC 2.3.1.15
   Glycerol 3-phosphate + H+ + fa1coa,Iso-C14:0 CoA Isotetradecanoyl-CoA → 1-isotetradecanoyl-sn-glycerol 3-phosphate (12-methyl-tridecanoyl, iso-C14) + CoA  (cytosol)
   Genes: plsY [WP_002296995.1] or (HMPREF1347_RS05065 and HMPREF1347_RS10275)

82. isotetradecanoyl-1-acylglycerol-3-phosphate O-acyltransferase (ACOAAGPATI14), EC 2.3.1.51
   1-isotetradecanoyl-sn-glycerol 3-phosphate (12-methyl-tridecanoyl, iso-C14) + fa1coa,Iso-C14:0 CoA Isotetradecanoyl-CoA → CoA + H+ + 1,2-diisotetradecanoyl-sn-glycerol 3-phosphate (12-methyl-tridecanoyl, iso-C14)  (cytosol)
   Genes: WP_002318535.1 or HMPREF1347_RS06025

83. isotetradecanoyl-phosphatidate cytidylyltransferase (DASYNI14), EC 2.7.7.41
   CTP + H+ + 1,2-diisotetradecanoyl-sn-glycerol 3-phosphate (12-methyl-tridecanoyl, iso-C14) → CDP-1,2-diisotetradecanoylglycerol (12-methyl-tridecanoyl, iso-C14) + Diphosphate  (cytosol)
   Genes: WP_002319366.1 or HMPREF1347_RS15995

84. isotetradecanoyl-CDPdiacylglycerolsn-glycerol-3-phosphate 3-phosphatidyltransferase (PGSAI14), EC 2.7.8.5
   CDP-1,2-diisotetradecanoylglycerol (12-methyl-tridecanoyl, iso-C14) + Glycerol 3-phosphate → CMP + H+ + Phosphatidylglycerophosphate (12-methyltridecanoyl, iso-C14)  (cytosol)
   Genes: HMPREF1347_RS14685 or HMPREF1347_RS07245 or WP_002298210.1

85. isotetradecanoyl-Phosphatidylglycerophosphate phosphohydrolase (PGPPI14), EC 3.1.3.27
   H2O + Phosphatidylglycerophosphate (12-methyltridecanoyl, iso-C14) → Phosphatidylglycerol (12-methyltridecanoyl, iso-C14) + phosphate  (cytosol)
   Genes: E6A31_RS10080 [WP_002287163.1]

86. isopentadecanoyl-glycerol-3-phosphate O-acyltransferase (G3PATI15), EC 2.3.1.15
   Glycerol 3-phosphate + H+ + fa3coa,Iso-C15:0 CoA Isopentadecanoyl-CoA → 1-isopentadecanoyl-sn-glycerol 3-phosphate (13-methyl-tetradecanoyl, iso-C15) + CoA  (cytosol)
   Genes: plsY [WP_002296995.1] or (HMPREF1347_RS10275 and HMPREF1347_RS05065)

87. isopentadecanoyl-1-acylglycerol-3-phosphate O-acyltransferase (ACOAAGPATI15), EC 2.3.1.51
   1-isopentadecanoyl-sn-glycerol 3-phosphate (13-methyl-tetradecanoyl, iso-C15) + fa3coa,Iso-C15:0 CoA Isopentadecanoyl-CoA → CoA + H+ + 1,2-diisopentadecanoyl-sn-glycerol 3-phosphate (13-methyl-tetradecanoyl, iso-C15)  (cytosol)
   Genes: WP_002318535.1 or HMPREF1347_RS06025

88. isopentadecanoyl-phosphatidate cytidylyltransferase (DASYNI15), EC 2.7.7.41
   CTP + H+ + 1,2-diisopentadecanoyl-sn-glycerol 3-phosphate (13-methyl-tetradecanoyl, iso-C15) → CDP-1,2-diisopentadecanoylglycerol (13-methyl-tetradecanoyl, iso-C15) + Diphosphate  (cytosol)
   Genes: HMPREF1347_RS15995 or WP_002319366.1

89. isopentadecanoyl-CDPdiacylglycerolsn-glycerol-3-phosphate 3-phosphatidyltransferase (PGSAI15), EC 2.7.8.5
   CDP-1,2-diisopentadecanoylglycerol (13-methyl-tetradecanoyl, iso-C15) + Glycerol 3-phosphate → CMP + H+ + Phosphatidylglycerophosphate (13-methyltetradecanoyl, iso-C15)  (cytosol)
   Genes: WP_002298210.1 or HMPREF1347_RS07245 or HMPREF1347_RS14685

90. isopentadecanoyl-Phosphatidylglycerophosphate phosphohydrolase (PGPPI15), EC 3.1.3.27
   H2O + Phosphatidylglycerophosphate (13-methyltetradecanoyl, iso-C15) → Phosphatidylglycerol (13-methyltetradecanoyl, iso-C15) + phosphate  (cytosol)
   Genes: E6A31_RS10080 [WP_002287163.1]

91. isohexadecanoyl-glycerol-3-phosphate O-acyltransferase (G3PATI16), EC 2.3.1.15
   Glycerol 3-phosphate + H+ + fa6coa,Iso-C16:0 CoA Isohexadecanoyl-CoA → 1-isohexadecanoyl-sn-glycerol 3-phosphate (14-methyl-pentadecanoyl, iso-C16) + CoA  (cytosol)
   Genes: plsY [WP_002296995.1] or (HMPREF1347_RS05065 and HMPREF1347_RS10275)

92. isohexadecanoyl-1-acylglycerol-3-phosphate O-acyltransferase (ACOAAGPATI16), EC 2.3.1.51
   1-isohexadecanoyl-sn-glycerol 3-phosphate (14-methyl-pentadecanoyl, iso-C16) + fa6coa,Iso-C16:0 CoA Isohexadecanoyl-CoA → CoA + H+ + 1,2-diisohexadecanoyl-sn-glycerol 3-phosphate (14-methyl-pentadecanoyl, iso-C16)  (cytosol)
   Genes: HMPREF1347_RS06025 or WP_002318535.1

93. isohexadecanoyl-phosphatidate cytidylyltransferase (DASYNI16), EC 2.7.7.41
   CTP + H+ + 1,2-diisohexadecanoyl-sn-glycerol 3-phosphate (14-methyl-pentadecanoyl, iso-C16) → CDP-1,2-diisohexadecanoylglycerol (14-methyl-pentadecanoyl, iso-C16) + Diphosphate  (cytosol)
   Genes: HMPREF1347_RS15995 or WP_002319366.1

94. isohexadecanoyl-CDPdiacylglycerolsn-glycerol-3-phosphate 3-phosphatidyltransferase (PGSAI16), EC 2.7.8.5
   CDP-1,2-diisohexadecanoylglycerol (14-methyl-pentadecanoyl, iso-C16) + Glycerol 3-phosphate → CMP + H+ + Phosphatidylglycerophosphate (14-methylpentadecanoyl, iso-C16)  (cytosol)
   Genes: HMPREF1347_RS14685 or HMPREF1347_RS07245 or WP_002298210.1

95. isohexadecanoyl-Phosphatidylglycerophosphate phosphohydrolase (PGPPI16), EC 3.1.3.27
   H2O + Phosphatidylglycerophosphate (14-methylpentadecanoyl, iso-C16) → Phosphatidylglycerol (14-methylpentadecanoyl, iso-C16) + phosphate  (cytosol)
   Genes: E6A31_RS10080 [WP_002287163.1]

96. isoheptadecanoyl-glycerol-3-phosphate O-acyltransferase (G3PATI17), EC 2.3.1.15
   Glycerol 3-phosphate + fa11coa, Iso-C17:0 CoA Isoheptadecanoyl-CoA → 1-isoheptadecanoyl-sn-glycerol 3-phosphate (15-methyl-hexadecanoyl, iso-C17) + CoA  (cytosol)
   Genes: plsY [WP_002296995.1] or (HMPREF1347_RS10275 and HMPREF1347_RS05065)

97. isoheptadecanoyl-1-acylglycerol-3-phosphate O-acyltransferase (ACOAAGPATI17), EC 2.3.1.51
   1-isoheptadecanoyl-sn-glycerol 3-phosphate (15-methyl-hexadecanoyl, iso-C17) + fa11coa, Iso-C17:0 CoA Isoheptadecanoyl-CoA → CoA + 1,2-diisoheptadecanoyl-sn-glycerol 3-phosphate (15-methyl-hexadecanoyl, iso-C17)  (cytosol)
   Genes: HMPREF1347_RS06025 or WP_002318535.1

98. isoheptadecanoyl-phosphatidate cytidylyltransferase (DASYNI17), EC 2.7.7.41
   CTP + H+ + 1,2-diisoheptadecanoyl-sn-glycerol 3-phosphate (15-methyl-hexadecanoyl, iso-C17) → CDP-1,2-diisoheptadecanoylglycerol (15-methyl-hexadecanoyl, iso-C17) + Diphosphate  (cytosol)
   Genes: WP_002319366.1 or HMPREF1347_RS15995

99. isoheptadecanoyl-CDPdiacylglycerolsn-glycerol-3-phosphate 3-phosphatidyltransferase (PGSAI17), EC 2.7.8.5
   CDP-1,2-diisoheptadecanoylglycerol (15-methyl-hexadecanoyl, iso-C17) + Glycerol 3-phosphate → CMP + H+ + Phosphatidylglycerophosphate (15-methyl-hexadecanoyl, iso-C17)  (cytosol)
   Genes: HMPREF1347_RS14685 or WP_002298210.1 or HMPREF1347_RS07245

100. isoheptadecanoyl-Phosphatidylglycerophosphate phosphohydrolase (PGPPI17), EC 3.1.3.27
   H2O + Phosphatidylglycerophosphate (15-methyl-hexadecanoyl, iso-C17) → Phosphatidylglycerol (15-methyl-hexadecanoyl, iso-C17) + phosphate  (cytosol)
   Genes: E6A31_RS10080 [WP_002287163.1]

101. isoheptadecanoyl-CDPdiacylglycerol-serine O-phosphatidyltransferase (PSSAI17), EC 2.7.8.8
   CDP-1,2-diisoheptadecanoylglycerol (15-methyl-hexadecanoyl, iso-C17) + L-serine → CMP + H+ + Phosphatidylserine (15-methyl-hexadecanoyl, iso-C17)  (cytosol)

102. isoheptadecanoyl-phosphatidylserine decarboxylase (PSDI17), EC 4.1.1.65
   H+ + Phosphatidylserine (15-methyl-hexadecanoyl, iso-C17) → CO2 + Phosphatidylethanolamine (15-methyl-hexadecanoyl, iso-C17)  (cytosol)

103. isoheptadecanoyl-phosphatidic acid phosphatase (PAI17P), EC 3.1.3.4
   H2O + 1,2-diisoheptadecanoyl-sn-glycerol 3-phosphate (15-methyl-hexadecanoyl, iso-C17) → 1,2-Diisoheptadecanoyl-sn-glycerol + phosphate  (cytosol)

104. isoheptadecanoyl-Diacylglycerol kinase (IHDGK), EC 2.7.1.107
   1,2-Diisoheptadecanoyl-sn-glycerol + ATP → ADP + H+ + 1,2-diisoheptadecanoyl-sn-glycerol 3-phosphate (15-methyl-hexadecanoyl, iso-C17)  (cytosol)
   Genes: WP_002377305.1 or HMPREF1347_RS13835 or E6A31_RS04595 [WP_002295336.1] or WP_002376233.1 or WP_002318552.1 or WP_002376439.1

105. glycerol-3-phosphate cytidylyltransferase (G3PCT), EC 2.7.7.39
   CTP + Glycerol 3-phosphate + H+ → CDPglycerol + Diphosphate  (cytosol)

106. Glycerol-3-Phosphate Dehydrogenase (NAD) (G3PD1), EC 1.1.1.94
   Glycerol 3-phosphate + NAD+ ⇌ Dihydroxyacetone phosphate + H+ + NADH  (cytosol)
   Genes: (HMPREF1347_RS04820 or HMPREF1347_RS13980) or (HMPREF1347_RS04820 or HMPREF1347_RS13980)

107. Alkaline Phosphatase (ALKP), EC 3.1.3.1
   Dihydroxyacetone phosphate + H2O → glycerone + phosphate  (cytosol)
   Genes: WP_002376782.1 or WP_002323772.1

108. glycerol-3-phosphate dehydrogenase (NADP) (G3PD2), EC 1.1.1.94
   Glycerol 3-phosphate + NADP+ → Dihydroxyacetone phosphate + H+ + NADPH  (cytosol)
   Genes: (HMPREF1347_RS04820 or HMPREF1347_RS13980) or (HMPREF1347_RS13980 or HMPREF1347_RS04820)

109. glycerol-3-phosphate dehydrogenase (ubiquinone-8) (G3PD5), EC 1.1.99.5
   Glycerol 3-phosphate + Ubiquinone-8 → Dihydroxyacetone phosphate + Ubiquinol-8  (cytosol)
   Genes: E6A31_RS08890 [WP_002294970.1] or E6A31_RS10220 [WP_002287121.1]

110. glycerol 3 phosphate dehydrogenase FAD (G3PD8), EC 1.1.5.3
   FAD + Glycerol 3-phosphate → Dihydroxyacetone phosphate + FADH2  (cytosol)
   Genes: E6A31_RS10220 [WP_002287121.1] or E6A31_RS08890 [WP_002294970.1]

111. glycerol 3 phosphate oxidase (G3PO), EC 1.1.3.21
   Glycerol 3-phosphate + O2 → Dihydroxyacetone phosphate + Hydrogen peroxide  (cytosol)
   Genes: WP_002317146.1 or HMPREF1347_RS07230

112. Glycerophosphodiester glycerophosphohydrolase (GPDGPH)
   Glycerophosphodiester + H2O ⇌ Glycerol 3-phosphate + H+ + alcohol  (cytosol)
   Genes: WP_002377530.1

113. N-Acyl-L-amino-acid amidohydrolase (ALAAH)
   N-Acyl-L-amino acid + H2O ⇌ R total + H+ + L-2-Amino acid  (cytosol)
   Genes: WP_002377467.1

114. apolipoprotein N acyl transferase (APAT), EC 2.3.1.-
   Acetyl-CoA + H2O + 2,3,4,5-Tetrahydrodipicolinate ⇌ N Acetyl L 2 amino 6 oxopimelate + CoA  (cytosol)
   Genes: 1134805.3.2498.peg

115. CTP:D-fructose-6-phosphate 1-phosphotransferase (CTPF6PT)
   CTP + D-Fructose 6-phosphate ⇌ CDP + D-Fructose 1,6-bisphosphate + H+  (cytosol)
   Genes: HMPREF1347_RS07445 or HMPREF1347_RS07775 or HMPREF1347_RS12205 or E6A31_RS02690 [WP_002293834.1]

116. diacylglycerol kinase (n-C12:0) (DAGK120), EC 2.7.1.107
   1,2-Diacyl-sn-glycerol (didodecanoyl, n-C12:0) + ATP → ADP + H+ + 1,2-didodecanoyl-sn-glycerol 3-phosphate  (cytosol)
   Genes: WP_002376439.1 or WP_002318552.1 or WP_002377305.1 or WP_002376233.1 or E6A31_RS04595 [WP_002295336.1] or HMPREF1347_RS13835

117. diacylglycerol kinase (n-C14:0) (DAGK140), EC 2.7.1.107
   1,2-Diacyl-sn-glycerol (ditetradecanoyl, n-C14:0) + ATP → ADP + H+ + 1,2-ditetradecanoyl-sn-glycerol 3-phosphate  (cytosol)
   Genes: WP_002376439.1 or WP_002318552.1 or WP_002377305.1 or WP_002376233.1 or HMPREF1347_RS13835 or E6A31_RS04595 [WP_002295336.1]

118. diacylglycerol kinase (n-C14:1) (DAGK141), EC 2.7.1.107
   1,2-Diacyl-sn-glycerol (ditetradec-7-enoyl, n-C14:1) + ATP → ADP + H+ + 1,2-ditetradec-7-enoyl-sn-glycerol 3-phosphate  (cytosol)
   Genes: WP_002376439.1 or WP_002318552.1 or WP_002376233.1 or E6A31_RS04595 [WP_002295336.1] or HMPREF1347_RS13835 or WP_002377305.1

119. diacylglycerol kinase (n-C16:0) (DAGK160), EC 2.7.1.107
   1,2-Diacyl-sn-glycerol (dihexadecanoyl, n-C16:0) + ATP → ADP + H+ + 1,2-dihexadecanoyl-sn-glycerol 3-phosphate  (cytosol)
   Genes: WP_002376439.1 or WP_002318552.1 or WP_002376233.1 or HMPREF1347_RS13835 or E6A31_RS04595 [WP_002295336.1] or WP_002377305.1

120. diacylglycerol kinase (n-C16:1) (DAGK161), EC 2.7.1.107
   1,2-Diacyl-sn-glycerol (dihexadec-9-enoyl, n-C16:1) + ATP → ADP + H+ + 1,2-dihexadec-9-enoyl-sn-glycerol 3-phosphate  (cytosol)
   Genes: HMPREF1347_RS13835 or E6A31_RS04595 [WP_002295336.1] or WP_002376233.1 or WP_002377305.1 or WP_002318552.1 or WP_002376439.1

121. diacylglycerol kinase (n-C18:0) (DAGK180), EC 2.7.1.107
   1,2-Diacyl-sn-glycerol (dioctadecanoyl, n-C18:0) + ATP → ADP + H+ + 1,2-dioctadecanoyl-sn-glycerol 3-phosphate  (cytosol)
   Genes: WP_002377305.1 or WP_002376233.1 or E6A31_RS04595 [WP_002295336.1] or HMPREF1347_RS13835 or WP_002376439.1 or WP_002318552.1

122. diacylglycerol kinase (n-C18:1) (DAGK181), EC 2.7.1.107
   1,2-Diacyl-sn-glycerol (dioctadec-11-enoyl, n-C18:1) + ATP → ADP + H+ + 1,2-dioctadec-11-enoyl-sn-glycerol 3-phosphate  (cytosol)
   Genes: E6A31_RS04595 [WP_002295336.1] or HMPREF1347_RS13835 or WP_002376233.1 or WP_002377305.1 or WP_002318552.1 or WP_002376439.1

123. Ethanolamine-Phosphate Cytidylyltransferase (EPCTX), EC 2.7.7.14
   (2-Aminoethyl)phosphonate + CTP + H+ → CMP-2-aminoethylphosphonate + Diphosphate  (cytosol)
   Genes: HMPREF1347_RS08135

124. Glycerol 1,2-cyclic phosphate 2-glycerophosphohydrolase (GCPGPH)
   Glycerol 1,2-cyclic phosphate + H2O ⇌ DL-Glyceryl 1-phosphate  (cytosol)
   Genes: WP_002377530.1

125. Glycerophosphodiester Phosphodiesterase (Glycerophosphocholine) (GPDDA1), EC 3.1.4.2, 3.1.4.46
   sn-Glycero-3-phosphocholine + H2O → Choline + Glycerol 3-phosphate + H+  (cytosol)
   Genes: (HMPREF1347_RS16220 or HMPREF1347_RS14870 or WP_002287775.1) or WP_002377530.1

126. Choline dehydrogenase (NADP) (CHOLDH)
   Choline + NADP+ ⇌ betaine aldehyde + H+ + NADPH  (cytosol)
   Genes: WP_002317076.1 or E6A31_RS02965 [WP_002287048.1] or WP_002299903.1 or HMPREF1347_RS12175

127. Choline Kinase (CHOLK), EC 2.7.1.32
   ATP + Choline → ADP + choline phosphate(1-) + H+  (cytosol)
   Genes: mvk [WP_002288231.1] or HMPREF1347_RS12200

128. Glycerophosphodiester phosphodiesterase (Glycerophosphoethanolamine) (GPDDA2), EC 3.1.4.46
   sn-Glycero-3-phosphoethanolamine + H2O → Ethanolamine + Glycerol 3-phosphate + H+  (cytosol)
   Genes: (HMPREF1347_RS16220 or WP_002287775.1 or HMPREF1347_RS14870) or WP_002377530.1

129. Glycerophosphodiester phosphodiesterase (Glycerophosphoglycerol) (GPDDA4), EC 3.1.4.46
   Glycerophosphoglycerol + H2O → Glycerol 3-phosphate + Glycerol + H+  (cytosol)
   Genes: HMPREF1347_RS16220 or HMPREF1347_RS14870 or WP_002287775.1

130. anteisopentadecanoyl-Diacylglycerol kinase (IAPDGK), EC 2.7.1.107
   1,2-Dianteisopentadecanoyl-sn-glycerol + ATP → ADP + H+ + 1,2-dianteisopentadecanoyl-sn-glycerol 3-phosphate (12-methyl-tetradecanoyl, anteiso-C15)  (cytosol)
   Genes: WP_002318552.1 or WP_002376439.1 or HMPREF1347_RS13835 or E6A31_RS04595 [WP_002295336.1] or WP_002376233.1 or WP_002377305.1

131. isohexadecanoyl-Diacylglycerol kinase (IHXDGK), EC 2.7.1.107
   1,2-Diisohexadecanoyl-sn-glycerol + ATP → ADP + H+ + 1,2-diisohexadecanoyl-sn-glycerol 3-phosphate (14-methyl-pentadecanoyl, iso-C16)  (cytosol)
   Genes: E6A31_RS04595 [WP_002295336.1] or HMPREF1347_RS13835 or WP_002376233.1 or WP_002377305.1 or WP_002318552.1 or WP_002376439.1

132. isopentadecanoyl-Diacylglycerol kinase (IPDGK), EC 2.7.1.107
   1,2-Diisopentadecanoyl-sn-glycerol + ATP → ADP + H+ + 1,2-diisopentadecanoyl-sn-glycerol 3-phosphate (13-methyl-tetradecanoyl, iso-C15)  (cytosol)
   Genes: WP_002376233.1 or HMPREF1347_RS13835 or E6A31_RS04595 [WP_002295336.1] or WP_002377305.1 or WP_002376439.1 or WP_002318552.1

133. isotetradecanoyl-Diacylglycerol kinase (ITDGK), EC 2.7.1.107
   1,2-Diisotetradecanoyl-sn-glycerol + ATP → ADP + H+ + 1,2-diisotetradecanoyl-sn-glycerol 3-phosphate (12-methyl-tridecanoyl, iso-C14)  (cytosol)
   Genes: WP_002376439.1 or WP_002318552.1 or WP_002377305.1 or WP_002376233.1 or E6A31_RS04595 [WP_002295336.1] or HMPREF1347_RS13835

134. Lysolecithin 2,3-acylmutase (LPCHOL23AM)
   2-Acyl-Sn-Glycero-3-Phosphocholine ⇌ lysophosphatidylcholine  (cytosol)
   Genes: WP_002299622.1 or HMPREF1347_RS13410

135. CTP:N-methylethanolamine-phosphate cytidylyltransferase (MEAPCT)
   N-methylethanolaminium phosphate(1-) + CTP + H+ ⇌ CDP-N-methylethanolamine + Diphosphate  (cytosol)
   Genes: WP_025478283.1 or WP_002297058.1 or HMPREF1347_RS12845

136. Phosphoethanolamine Cytidyltransferase (PETHCT), EC 2.7.7.14
   CTP + O-phosphonatoethanaminium(1-) + H+ → CDP-ethanolamine(1-) + Diphosphate  (cytosol)
   Genes: HMPREF1347_RS08135

137. Alkyl Acylglycerol Phosphoethanolamine Transferase (AGLPET)
   1-alkyl 2-acylglycerol + CDP-ethanolamine(1-) + H+ → 1-alkyl 2-acylglycerol 3-phosphoethanolamine + CMP + H2O  (cytosol)
   Genes: WP_002324424.1 or HMPREF1347_RS12595